One subsystem of SRR9220546.asm1 (Gibbons-Lab/2021_microbiome_course_data), a genome-scale metabolic model of an organism or community that the file does not name: 33 reactions and 21 genes.
The model file names no subsystems; reactions are grouped by the subsystem or pathway that their identifiers have in BiGG, VMH, KEGG or MetaCyc, so a group may be only a fragment of its pathway.

reaction | equation | compartment | EC | gene rule | PMID
Aminobutyraldehyde dehydrogenase | 4-Aminobutanal + H2O + NAD+ => 4-Aminobutanoate + 2 H+ + NADH | cytosol | 1.2.1.-, 1.2.1.19, 1.2.1.3 | k141_134_20 | -
Acetylornithine deacetylase | N2-Acetyl-L-ornithine + H2O => Acetate + Ornithine | cytosol | 3.5.1.14, 3.5.1.16 | k141_169_10 or k141_31_21 | -
Ornithine carbamoyltransferase | Carbamoyl phosphate + Ornithine <=> L-Citrulline + H+ + Phosphate | cytosol | 2.1.3.3 | k141_80_11 or k141_83_36 | -
Argininosuccinate synthase | L-Aspartate + ATP + L-Citrulline => AMP + N(omega)-(L-Arginino)succinate + H+ + Diphosphate | cytosol | 6.3.4.5 | k141_92_3 or k141_92_4 | -
Argininosuccinate lyase | N(omega)-(L-Arginino)succinate <=> L-Arginine + Fumarate | cytosol | 4.3.2.1 | k141_92_4 | -
L Arginine pyruvate transaminase | L-Arginine + Pyruvate <=> 2-Oxoarginine + L-Alanine | cytosol | 2.6.1.84 | k141_12_29 | -
Ornithine carbamoyltransferase  catabolic | L-Citrulline + H+ + Phosphate => Carbamoyl phosphate + Ornithine | cytosol | - | k141_83_36 | -
Ornithine Decarboxylase | H+ + Ornithine => CO2 + Putrescine | cytosol | 4.1.1.17 | k141_178_7 | -
Spermidine synthase | S-Adenosylmethioninamine + Putrescine => 5-Methylthioadenosine + H+ + Spermidine | cytosol | 2.5.1.16 | - | -
Methylthioadenosine nucleosidase | 5-Methylthioadenosine + H2O => 5-Methylthio-D-ribose + Adenine | cytosol | 3.2.2.16, 3.2.2.9 | k141_173_63 | -
5-methylthioribose kinase | 5-Methylthio-D-ribose + ATP => 5-Methylthio-5-deoxy-D-ribose 1-phosphate + ADP + H+ | cytosol | 2.7.1.100 | - | -
5-methylthioribose-1-phosphate isomerase | 5-Methylthio-5-deoxy-D-ribose 1-phosphate <=> 5-Methylthio-5-deoxy-D-ribulose 1-phosphate | cytosol | 5.3.1.23 | - | -
5-Methylthio-5-deoxy-D-ribulose 1-phosphate dehydratase | 5-Methylthio-5-deoxy-D-ribulose 1-phosphate => 2,3-diketo-5-methylthio-1-phosphopentane + H2O | cytosol | 4.2.1.109 | - | -
Ornithine cyclodeaminase | Ornithine <=> Ammonium + L-Proline | cytosol | 4.3.1.12 | - | -
Acetylornithine transaminase | N2-Acetyl-L-ornithine + 2-Oxoglutarate <=> N-Acetyl-L-glutamate 5-semialdehyde + L-Glutamate | cytosol | 2.6.1.11 | - | -
N-acetylornithine deacetylase | N-Acetyl-L-glutamate 5-semialdehyde + H2O => Acetate + L-Glutamate 5-semialdehyde | cytosol | - | k141_31_21 | -
L-glutamate 5-semialdehyde dehydratase (spontaneous) | L-Glutamate 5-semialdehyde => 1-Pyrroline-5-carboxylate + H2O + H+ | cytosol | - | none (spontaneous) | -
Pyrroline-5-carboxylate reductase | 1-Pyrroline-5-carboxylate + 2 H+ + NADPH => NADP+ + L-Proline | cytosol | 1.5.1.2 | k141_63_32 | -
Pyrroline-5-carboxylate reductase(nadh) | 1-Pyrroline-5-carboxylate + 2 H+ + NADH => NAD+ + L-Proline | cytosol | 1.5.1.2, 1.5.99.8 | k141_63_32 | -
N-acetylglutamate synthase | Acetyl-CoA + L-Glutamate => N-Acetyl-L-glutamate + CoA + H+ | cytosol | 2.3.1.1 | k141_185_8 | -
Glutamate 5-kinase | ATP + L-Glutamate => ADP + L-Glutamate 5-phosphate | cytosol | 2.7.2.11 | k141_121_10 or k141_121_11 | -
Glutamate-5-semialdehyde dehydrogenase | L-Glutamate 5-phosphate + H+ + NADPH => L-Glutamate 5-semialdehyde + NADP+ + Phosphate | cytosol | 1.2.1.41 | k141_121_11 | -
Glutamate 5 semialdehyde dehydrogenase | L-Glutamate 5-phosphate + H+ + NADH => L-Glutamate 5-semialdehyde + NAD+ + Phosphate | cytosol | 1.2.1.41 | k141_121_11 | -
Adenosylmethionine decarboxylase | S-Adenosyl-L-methionine + H+ => S-Adenosylmethioninamine + CO2 | cytosol | 4.1.1.50 | - | -
Carbamoyl-phosphate synthase (glutamine-hydrolysing) | 2 ATP + L-Glutamine + H2O + Bicarbonate => 2 ADP + Carbamoyl phosphate + L-Glutamate + 2 H+ + Phosphate | cytosol | 6.3.5.5 | k141_80_10 or k141_80_11 or k141_80_8 or k141_80_9 or (k141_80_8 and k141_80_9) | -
L hydroxyproline reductase  NAD | L 1 Pyrroline 3 hydroxy 5 carboxylate + 2 H+ + NADH => Trans 4 Hydroxy L proline + NAD+ | cytosol | 1.5.1.12, 1.5.1.2 | k141_63_32 | -
L hydroxyproline reductase  NADP | L 1 Pyrroline 3 hydroxy 5 carboxylate + 2 H+ + NADPH <=> Trans 4 Hydroxy L proline + NADP+ | cytosol | 1.5.1.12, 1.5.1.2 | k141_63_32 | -
PY5CCR | L 1 Pyrroline 3 hydroxy 5 carboxylate + NADH + 2 H+ => Trans 4 Hydroxy L proline + NAD+ | cytosol | - | k141_63_32 | -
PY5CCR2 | L 1 Pyrroline 3 hydroxy 5 carboxylate + NADPH + 2 H+ => Trans 4 Hydroxy L proline + NADP+ | cytosol | - | k141_63_32 | -
PY5CDHE | L 1 Pyrroline 3 hydroxy 5 carboxylate + 2 H2O + NADP+ => L erythro 4 Hydroxyglutamate + H+ + NADPH | cytosol | - | - | -
L erythro 4 Hydroxyglutamate2 oxoglutarate aminotransferase | 2-Oxoglutarate + L erythro 4 Hydroxyglutamate => 4 Hydroxy 2 oxoglutarate + L-Glutamate | cytosol | 2.6.1.23 | k141_12_29 or k141_173_12 or k141_178_15 | -
Succinate-semialdehyde dehydrogenase (NAD) | H2O + NAD+ + Succinic semialdehyde => 2 H+ + NADH + Succinate | cytosol | 1.2.1.16, 1.2.1.24 | k141_119_11 or k141_120_50 or k141_134_20 | -
Succinate-semialdehyde dehydrogenase (NADP) | H2O + NADP+ + Succinic semialdehyde => 2 H+ + NADPH + Succinate | cytosol | 1.2.1.16, 1.2.1.79 | k141_119_11 or k141_134_20 | -

Genes: k141_134_20, k141_185_8, k141_169_10, k141_31_21, k141_92_4, k141_92_3, k141_12_29, k141_80_10, k141_80_11, k141_80_8, k141_80_9, k141_173_12, k141_178_15, k141_121_11, k141_121_10, k141_63_32, k141_173_63, k141_83_36, k141_178_7, k141_119_11, k141_120_50

Subsystem: Arginine and proline metabolism